Reactions with no subsystem in an organism or community that the file does not name
Subsystem of lane122s000601_bin.3.s (franciscozorrilla/soil_auxo), a genome-scale metabolic model of an organism or community that the file does not name. It holds 5 reactions and 6 genes.

reaction | equation | compartment | EC | gene rule | PMID
Acyl-CoA dehydrogenase (decanoyl-CoA) | Decanoyl-CoA (n-C10:0CoA) + NAD+ => Trans-Dec-2-enoyl-CoA + H+ + NADH | cytosol | 1.3.99.3 | NODE_4_length_364994_cov_8_552060_336 | -
Acyl-CoA dehydrogenase (dodecanoyl-CoA) | Dodecanoyl-CoA (n-C12:0CoA) + NAD+ => Trans-Dodec-2-enoyl-CoA + H+ + NADH | cytosol | - | NODE_4_length_364994_cov_8_552060_336 | -
Flavodoxin reductase (NADPH) | Flavodoxin (oxidized) - obsolete + H+ + NADPH => Flavodoxin (reduced) - obsolete + NADP+ | cytosol | 1.19.1.1 | (NODE_2_length_952216_cov_8_265472_213 and NODE_3_length_644812_cov_8_621282_149) or (NODE_3_length_644812_cov_8_621282_149 and NODE_3_length_644812_cov_8_621282_355) | -
Glutaredoxin reductase | Glutaredoxin (oxidized) + 2 Reduced glutathione => Glutaredoxin (reduced) + Oxidized glutathione | cytosol | 1.8.4.2 | NODE_3_length_644812_cov_8_621282_63 or NODE_4_length_364994_cov_8_552060_314 | -
Biomass reaction | 0.000223 10-Formyltetrahydrofolate + 0.513689 L-Alanine + 0.000223 S-Adenosyl-L-methionine + 0.295792 L-Arginine + 0.241055 L-Asparagine + 0.241055 L-Aspartate + 54.1248 ATP + 0.005205 Calcium + 0.005205 Chloride + 0.000576 CoA + 0.0001 Co2+ + 0.133508 CTP + 0.000709 Copper + 0.09158 L-Cysteine + 0.026166 DATP + 0.027017 DCTP + 0.027017 DGTP + 0.026166 DTTP + 0.000223 FAD + 0.006715 Fe2+ + 0.007808 Iron (Fe3+) + 0.26316 L-Glutamine + 0.26316 L-Glutamate + 0.612638 Glycine + 0.215096 GTP + 48.6015 H2O + 0.094738 L-Histidine + 0.290529 L-Isoleucine + 0.195193 Potassium + 0.450531 L-Leucine + 0.343161 L-Lysine + 0.153686 L-Methionine + 0.008675 Magnesium + 0.000223 5,10-Methylenetetrahydrofolate + 0.000691 Manganese + 0.0001 Menaquinol 8 + 0.001831 NAD+ + 0.000447 NADP+ + 0.185265 L-Phenylalanine + 0.221055 L-Proline + 0.000223 Pyridoxal 5'-phosphate + 0.000223 Riboflavin C17H20N4O6 + 0.215792 L-Serine + 0.004338 Sulfate + 0.000223 5,6,7,8-Tetrahydrofolate + 0.000223 Thiamine diphosphate + 0.253687 L-Threonine + 0.056843 L-Tryptophan + 0.137896 L-Tyrosine + 0.1 Undecaprenyl-diphospho-N-acetylmuramoyl-(N-acetylglucosamine)-L-ala-D-glu-meso-2,6-diaminopimeloyl-D-ala-D-ala + 0.144104 UTP + 0.423162 L-Valine + 0.000341 Zinc => 53.95 ADP + 53.95 H+ + 53.9457 Phosphate + 0.773903 Diphosphate | cytosol | - | - | -